# Tryptophan metabolism - Flavobacterium sp. YJ01
KEGG pathway fly00380
Organism: Flavobacterium sp. YJ01 (Prokaryotes > Bacteria > Bacteroidota > Flavobacterium)
The steps and any description are KEGG's general ones. This genome's genes are matched to them by orthology.
Only part of this genome's gene assignments is listed here.
Class: Metabolism > Amino acid metabolism

[Reactions]
3-Hydroxy-L-kynurenine => 3-Hydroxyanthranilate. 3-Hydroxy-L-kynurenine + H2O <=> 3-Hydroxyanthranilate + L-Alanine (R02668, EC 3.7.1.3). Catalysed by kynureninase: kynU (P0R33_14975).
L-Formylkynurenine => Formylanthranilate. L-Formylkynurenine + H2O <=> Formylanthranilate + L-Alanine (R03936, EC 3.7.1.3). Catalysed by kynureninase: kynU.
L-Kynurenine => Anthranilate. L-Kynurenine + H2O <=> Anthranilate + L-Alanine (R00987, EC 3.7.1.3). Catalysed by kynureninase: kynU.
2-Oxoadipate => Glutaryl-CoA. 2-Oxoadipate + CoA + NAD+ <=> Glutaryl-CoA + CO2 + NADH + H+ (R01933, EC 1.2.1.-). Catalysed by dihydrolipoyl dehydrogenase: lpdA (P0R33_05925), lpdA (P0R33_19635); 2-oxoglutarate dehydrogenase E2 component (dihydrolipoamide succinyltransferase): P0R33_17555.
